N-glycan degradation in Bacillus cereus 95
Subsystem of AGORA2 Bacillus cereus 95, a genome-scale metabolic model of Bacillus cereus 95, version 2.01. It holds 6 reactions and 4 genes.

1. CMP-N-acetylneuraminate:alpha-N-acetylneuraminyl-2,3-beta-D-galactoside alpha-2,8-N-acetylneuraminyltransferase
   CMP-N-acetyl-beta-neuraminate(2-) + alpha-N-acetylneuraminosyl-(2->3)-beta-D-galactosyl-(1->4)-beta-D-glucosylceramide(1-) <-> CMP + GD3 + proton  (cytosol)
   Genes: BCERE0016_RS20185

2. CMP-N-acetylneuraminate:alpha-N-acetylneuraminyl-2,3-beta-D-galactoside alpha-2,8-N-acetylneuraminyltransferase
   alpha-N-Acetylneuraminyl-2,3-beta-D-galactosyl-R + CMP-N-acetyl-beta-neuraminate(2-) <-> alpha-N-Acetylneuraminyl-2,8-alpha-N-acetylneuraminyl-2,3-beta-D- galactosyl-R + CMP + proton  (cytosol)
   Genes: BCERE0016_RS20185

3. Acylneuraminyl hydrolase
   N-acetylneuraminate + GT1b <-> GQ1 + Water  (cytosol)
   Genes: BCERE0016_RS15100

4. Acylneuraminyl hydrolase
   N-acetylneuraminate + D-galactosyl-N-acylsphingosine + proton <-> N-Acetylneuraminyl-Galactosylceramide + Water  (cytosol)
   Genes: BCERE0016_RS15100

5. Acyl-CoA:beta-D-galactoside 6-acetyltransferase
   Acetyl-CoA + beta-D-Galactoside <-> 6-Acetyl-beta-D-galactoside + Coenzyme A  (cytosol)
   Genes: WP_033665354.1

6. D-Galactosyl-N-acetyl-D-galactosaminyl-(N-acetylneuraminyl)-D- galactosyl-D-glucosylceramide galactohydrolase
   ganglioside GM1 + Water <-> N-Acetyl-D-galactosaminyl-1,4-beta-N-acetylneuraminyl-2,3-alpha-D- galactosyl-1,4-beta-D-glucosylceramide + D-Galactose  (cytosol)
   Genes: BCERE0016_RS28230

Genes: BCERE0016_RS20185, BCERE0016_RS15100, WP_033665354.1, BCERE0016_RS28230